# Butanoate metabolism - Actinoplanes sp. L3-i22
KEGG pathway actl00650
Organism: Actinoplanes sp. L3-i22 (Prokaryotes > Bacteria > Actinomycetota > Actinoplanes)
The steps and any description are KEGG's general ones. This genome's genes are matched to them by orthology.
Class: Metabolism > Carbohydrate metabolism

## GABA (gamma-Aminobutyrate) shunt (module M00027, complete in this genome)
(1) L-Glutamate => 4-Aminobutanoate. L-Glutamate <=> 4-Aminobutanoate + CO2 (R00261, EC 4.1.1.15). Catalysed by glutamate decarboxylase: gadB (L3i22_043610).
(2) 4-Aminobutanoate <=> Succinate semialdehyde. 4-Aminobutanoate + 2-Oxoglutarate <=> Succinate semialdehyde + L-Glutamate (R01648, EC 2.6.1.19). Catalysed by 4-aminobutyrate aminotransferase: L3i22_076720; 4-aminobutyrate aminotransferase / (S)-3-amino-2-methylpropionate transaminase / 5-aminovalerate transaminase: L3i22_027080, gabT (L3i22_052270), gabT (L3i22_053240).
(3) Succinate semialdehyde => Succinate. Succinate semialdehyde + NAD+ + H2O <=> Succinate + NADH + H+ (R00713, EC 1.2.1.16). Catalysed by succinate-semialdehyde dehydrogenase / glutarate-semialdehyde dehydrogenase: L3i22_028210, L3i22_053220, L3i22_074610. Alternatively: Succinate semialdehyde + NADP+ + H2O <=> Succinate + NADPH + H+ (R00714, EC 1.2.1.16, 1.2.1.79). Catalysed by succinate-semialdehyde dehydrogenase / glutarate-semialdehyde dehydrogenase: L3i22_028210, L3i22_053220, L3i22_074610.

## Ketone body biosynthesis, acetyl-CoA => acetoacetate/3-hydroxybutyrate/acetone (module M00088, partly present)
(1) Acetyl-CoA <=> Acetoacetyl-CoA. 2 Acetyl-CoA <=> CoA + Acetoacetyl-CoA (R00238, EC 2.3.1.16, 2.3.1.9). Catalysed by acetyl-CoA C-acetyltransferase: L3i22_097450, atoB (L3i22_008060), L3i22_022180, L3i22_027380, atoB (L3i22_078410), atoB (L3i22_084130), atoB (L3i22_084200), atoB (L3i22_084220).
(2) Acetoacetyl-CoA + Acetyl-CoA => (S)-3-Hydroxy-3-methylglutaryl-CoA. Reaction R01978. No gene is listed for this step.
(3) (S)-3-Hydroxy-3-methylglutaryl-CoA => Acetoacetate + Acetyl-CoA. (S)-3-Hydroxy-3-methylglutaryl-CoA <=> Acetyl-CoA + Acetoacetate (R01360, EC 4.1.3.4). Catalysed by hydroxymethylglutaryl-CoA lyase: hmgL (L3i22_023510), L3i22_079870.
(4) Acetoacetate <=> (R)-3-Hydroxybutanoate. (R)-3-Hydroxybutanoate + NAD+ <=> Acetoacetate + NADH + H+ (R01361, EC 1.1.1.30). Catalysed by 3-hydroxybutyrate dehydrogenase: bdh (L3i22_033220).
(5) From the product of step 3: Acetoacetate => Acetone. Reaction R01366. No gene is listed for this step.

## Further reactions
- Acetoacetate => Acetoacetyl-CoA. ATP + Acetoacetate + CoA <=> AMP + Diphosphate + Acetoacetyl-CoA (R01357, EC 6.2.1.16). Catalysed by acetoacetyl-CoA synthetase: L3i22_009000.
- Propan-2-ol <=> Acetone. Propan-2-ol + NAD+ <=> Acetone + NADH + H+ (R10703, EC 1.1.1.-). Catalysed by alcohol dehydrogenase: L3i22_044820; NAD+-dependent secondary alcohol dehydrogenase Adh1: adh (L3i22_028320).
- Succinate <=> Fumarate. Quinone + Succinate <=> Hydroquinone + Fumarate (R02164, EC 1.3.5.1). Catalysed by succinate dehydrogenase flavoprotein subunit: sdhA (L3i22_099780), sdhA (L3i22_016740); succinate dehydrogenase iron-sulfur subunit: L3i22_099790, sdhB (L3i22_016730); succinate dehydrogenase cytochrome b subunit: L3i22_016750.
- Pyruvate => Acetyl-CoA. Acetyl-CoA + Formate <=> CoA + Pyruvate (R00212, EC 2.3.1.54). Catalysed by formate C-acetyltransferase: L3i22_068630.
- Pyruvate => (S)-2-Acetolactate. (S)-2-Acetolactate + CO2 <=> 2 Pyruvate (R00226, EC 2.2.1.6). Catalysed by acetolactate synthase I/II/III large subunit: ilvB (L3i22_096950); acetolactate synthase I/III small subunit: ilvH (L3i22_096940).
- Diacetyl => (S)-Acetoin. Diacetyl + NADH + H+ <=> (S)-Acetoin + NAD+ (R09078, EC 1.1.1.304). Catalysed by meso-butanediol dehydrogenase / (S,S)-butanediol dehydrogenase / diacetyl reductase: L3i22_046450.
- (S)-Acetoin <=> (S,S)-Butane-2,3-diol. (S,S)-Butane-2,3-diol + NAD+ <=> (S)-Acetoin + NADH + H+ (R03707, EC 1.1.1.76). Catalysed by meso-butanediol dehydrogenase / (S,S)-butanediol dehydrogenase / diacetyl reductase: L3i22_046450.
- Pyruvate => Acetyl-CoA. 2 Reduced ferredoxin + Acetyl-CoA + CO2 + 2 H+ <=> 2 Oxidized ferredoxin + Pyruvate + CoA (R01196, EC 1.2.7.1, 1.2.7.11). Catalysed by 2-oxoglutarate/2-oxoacid ferredoxin oxidoreductase subunit alpha: L3i22_101840; 2-oxoglutarate/2-oxoacid ferredoxin oxidoreductase subunit beta: L3i22_101850; pyruvate-ferredoxin/flavodoxin oxidoreductase: nifJ-1 (L3i22_045300).
- Butanal => Butanoyl-CoA. Butanal + CoA + NAD+ <=> Butanoyl-CoA + NADH + H+ (R01172, EC 1.2.1.10). Catalysed by acetaldehyde dehydrogenase / alcohol dehydrogenase: adhE (L3i22_050770); acetaldehyde dehydrogenase: mhpF (L3i22_084530).
- Crotonoyl-CoA <=> (S)-3-Hydroxybutanoyl-CoA. (S)-3-Hydroxybutanoyl-CoA <=> Crotonoyl-CoA + H2O (R03026, EC 4.2.1.17). Catalysed by enoyl-CoA hydratase: L3i22_097270; 3-hydroxyacyl-CoA dehydrogenase / enoyl-CoA hydratase / 3-hydroxybutyryl-CoA epimerase: L3i22_022170, L3i22_027370.
- (S)-3-Hydroxybutanoyl-CoA <=> Acetoacetyl-CoA. (S)-3-Hydroxybutanoyl-CoA + NAD+ <=> Acetoacetyl-CoA + NADH + H+ (R01975, EC 1.1.1.35). Catalysed by 3-hydroxyacyl-CoA dehydrogenase / enoyl-CoA hydratase / 3-hydroxybutyryl-CoA epimerase: L3i22_022170, L3i22_027370.
- (S)-3-Hydroxybutanoyl-CoA <=> Acetoacetyl-CoA. (S)-3-Hydroxybutanoyl-CoA + NADP+ <=> Acetoacetyl-CoA + NADPH + H+ (R01976, EC 1.1.1.157). Catalysed by 3-hydroxybutyryl-CoA dehydrogenase: L3i22_097610.
- (S)-3-Hydroxybutanoyl-CoA <=> (R)-3-Hydroxybutanoyl-CoA (R03276, EC 5.1.2.3). Catalysed by 3-hydroxyacyl-CoA dehydrogenase / enoyl-CoA hydratase / 3-hydroxybutyryl-CoA epimerase: L3i22_022170, L3i22_027370.
- Maleic acid <=> Fumarate (R01087, EC 5.2.1.1). Catalysed by maleate isomerase: L3i22_079610.
- meso-2,3-Butanediol <=> (R)-Acetoin. meso-2,3-Butanediol + NAD+ <=> (R)-Acetoin + NADH + H+ (R10505, EC 1.1.1.-). Catalysed by meso-butanediol dehydrogenase / (S,S)-butanediol dehydrogenase / diacetyl reductase: L3i22_046450.

## Compounds on the reference map, across all species
Pyruvate; Acetyl-CoA; L-Glutamate; 2-Oxoglutarate; Succinate; Succinyl-CoA; Fumarate; Methanol; Butanoyl-CoA; Acetoacetate; Acetone; Succinate semialdehyde; Butanoic acid; Acetoacetyl-CoA; 4-Aminobutanoate; (S)-3-Hydroxy-3-methylglutaryl-CoA; (R)-Malate; Diacetyl; (R)-Acetoin; Crotonoyl-CoA; 4-Hydroxybutanoic acid; (R)-3-Hydroxybutanoate; (S)-3-Hydroxybutanoyl-CoA; Maleic acid; Butanal; (S)-Acetoin; Propan-2-ol; Vinylacetyl-CoA; Glutaconyl-1-CoA; Butanoylphosphate; 2-Hydroxyglutarate; (R,R)-Butane-2,3-diol; (S,S)-Butane-2,3-diol; 2-Hydroxyglutaryl-CoA; (R)-3-Hydroxybutanoyl-CoA; (R)-3-((R)-3-Hydroxybutanoyloxy)butanoate; (S)-2-Acetolactate; 1-Butanol; Poly-beta-hydroxybutyrate; 3-Butynoate; 3-Butyn-1-al; 3-Butyn-1-ol; 4-Hydroxybutyryl-CoA; Methyl acetate; meso-2,3-Butanediol; Propane; Butane

## Modules complete in this genome
- GABA (gamma-Aminobutyrate) shunt (M00027)

## Related pathways
- Glycolysis / Gluconeogenesis; Citrate cycle (TCA cycle); Alanine, aspartate and glutamate metabolism; Arginine and proline metabolism; Pyruvate metabolism; Vitamin B6 metabolism; Biosynthesis of type II polyketide backbone
